One subsystem of Model Exported from COBRA Toolbox (emilpaulitz/PCM), a genome-scale metabolic model of an organism or community that the file does not name: 3 reactions and 4 genes.

1. (S)-malate:NAD+ oxidoreductase, EC 1.1.1.37
   Nicotinamide adenine dinucleotide + Malate ⇌ Nicotinamide adenine dinucleotide - reduced + Oxaloacetate + H+, proton  (chloroplast)
   Genes: LOC120071589

2. acetyl-CoA:oxaloacetate C-acetyltransferase (thioester-hydrolysing), EC 2.3.3.1, 2.3.3.3, 2.3.3.5, 2.3.3.16
   H2O, water + [FA0705] CoA 2:0 [Acetyl coenzyme A] + Oxaloacetate → Coenzyme A + H+, proton + Citrate  (chloroplast)
   Genes: lcl_NC_052357.1_prot_XP_038899606.1_582

3. citrate hydro-lyase (cis-aconitate-forming), EC 4.2.1.3
   Citrate ⇌ H2O, water + cis-Aconitate  (chloroplast)
   Genes: lcl_NC_052351.1_prot_XP_038882189.1_814 or lcl_NC_052353.1_prot_XP_038887728.1_1325

Subsystem: MetaCyc:glyoxylate cycle